# Metabolic pathways - Mesorhizobium huakuii (part 9 of 10)
KEGG pathway mhua01100
Organism: Mesorhizobium huakuii (Prokaryotes > Bacteria > Alphaproteobacteria > Mesorhizobium)
Genes are placed on KEGG's reference pathway by orthology. The organism may not use every step.

[Further reactions]
- HCO3- <=> CO2. HCO3- + H+ <=> CO2 + H2O (R10092, EC 4.2.1.1). Catalysed by carbonic anhydrase: MCHK_5387; carbonic anhydrase: MCHK_1970.
- Starch <=> alpha-D-Glucose. Starch + H2O <=> D-Glucose + Starch (R01790, EC 3.2.1.3). Catalysed by glucoamylase: MCHK_5441.
- Maltose <=> D-Glucose. Maltose + H2O <=> 2 D-Glucose (R00028, EC 3.2.1.20). Catalysed by alpha-glucosidase: MCHK_1057, MCHK_6164.
- Tetrahydrobiopterin <=> 4a-Hydroxytetrahydrobiopterin. L-Phenylalanine + Tetrahydrobiopterin + Oxygen <=> L-Tyrosine + 4a-Hydroxytetrahydrobiopterin (R07211, EC 1.14.16.1). Catalysed by phenylalanine-4-hydroxylase: phhA.
- 4a-Hydroxytetrahydrobiopterin <=> Dihydrobiopterin. 4a-Hydroxytetrahydrobiopterin <=> Dihydrobiopterin + H2O (R04734, EC 4.2.1.96). Catalysed by 4a-hydroxytetrahydrobiopterin dehydratase: MCHK_5551.
- Tetrahydrobiopterin <=> 7,8-Dihydrobiopterin. Tetrahydrobiopterin + NADP+ <=> 7,8-Dihydrobiopterin + NADPH + H+ (R11765, EC 1.5.1.3). Catalysed by dihydrofolate reductase: MCHK_3091.
- L-Ornithine <=> L-Proline. L-Ornithine <=> L-Proline + Ammonia (R00671, EC 4.3.1.12). Catalysed by ornithine cyclodeaminase: MCHK_0400.
- Tyramine <=> 4-Hydroxyphenylacetaldehyde. Tyramine + H2O + Oxygen <=> 4-Hydroxyphenylacetaldehyde + Ammonia + Hydrogen peroxide (R02382, EC 1.4.3.4). Catalysed by monoamine oxidase: MCHK_5043.
- Reduced FMN <=> FMN. Reduced FMN + NADP+ <=> FMN + NADPH + H+ (R05706, EC 1.5.1.38). Catalysed by FMN reductase: msuE.
- Reduced FMN <=> Dimethylbenzimidazole. Reduced FMN + Oxygen <=> Dimethylbenzimidazole + D-Erythrose 4-phosphate + H2O (R09083, EC 1.13.11.79). Catalysed by 5,6-dimethylbenzimidazole synthase: bluB (MCHK_10520).
- Formaldehyde <=> S-(Hydroxymethyl)glutathione. Glutathione + Formaldehyde <=> S-(Hydroxymethyl)glutathione (R06982, EC 4.4.1.22). Catalysed by S-(hydroxymethyl)glutathione synthase: gfa (MCHK_2549).
- S-(Hydroxymethyl)glutathione <=> S-Formylglutathione. S-(Hydroxymethyl)glutathione + NAD+ <=> S-Formylglutathione + NADH + H+ (R06983, EC 1.1.1.284). Catalysed by S-(hydroxymethyl)glutathione dehydrogenase / alcohol dehydrogenase: MCHK_09835.
- S-Formylglutathione <=> Formate. S-Formylglutathione + H2O <=> Formate + Glutathione (R00527, EC 3.1.2.12). Catalysed by S-formylglutathione hydrolase: fghA (MCHK_0616).
- Methylamine <=> N-Methyl-L-glutamate. Methylamine + L-Glutamate <=> Ammonia + N-Methyl-L-glutamate (R01586, EC 2.1.1.21). Catalysed by methylamine---glutamate N-methyltransferase subunit A: MCHK_0830; methylamine---glutamate N-methyltransferase subunit B: MCHK_0829; methylamine---glutamate N-methyltransferase subunit C: MCHK_0828.
- N-Methyl-L-glutamate <=> Formaldehyde. N-Methyl-L-glutamate + Acceptor + H2O <=> L-Glutamate + Formaldehyde + Reduced acceptor (R00609, EC 1.5.99.5). Catalysed by methylglutamate dehydrogenase subunit A: MCHK_0826, MCHK_2902; methylglutamate dehydrogenase subunit B: MCHK_0825, MCHK_2903; methylglutamate dehydrogenase subunit C: MCHK_0824, MCHK_2904; methylglutamate dehydrogenase subunit D: MCHK_0823, soxG (MCHK_2905).
- Trimethylamine N-oxide <=> Dimethylamine. Trimethylamine N-oxide <=> Dimethylamine + Formaldehyde (R02512, EC 4.1.2.32). Catalysed by trimethylamine-oxide aldolase: MCHK_0821.
- Trimethylamine <=> Trimethylamine N-oxide. Trimethylamine + NADPH + H+ + Oxygen <=> Trimethylamine N-oxide + NADP+ + H2O (R05623, EC 1.14.13.148). Catalysed by trimethylamine monooxygenase: MCHK_0843.
- Methyl acetate <=> Acetate. Methyl acetate + H2O <=> Acetate + Methanol (R10705, EC 3.1.1.114). Catalysed by methyl acetate hydrolase: MCHK_1347.
- Molybdoenzyme molybdenum cofactor <=> Guanylyl molybdenum cofactor. Molybdoenzyme molybdenum cofactor + GTP <=> Guanylyl molybdenum cofactor + Diphosphate (R11581, EC 2.7.7.77). Catalysed by molybdenum cofactor guanylyltransferase: mobA (MCHK_2260).
- Molybdoenzyme molybdenum cofactor <=> Cytidylyl molybdenum cofactor. Molybdoenzyme molybdenum cofactor + CTP <=> Cytidylyl molybdenum cofactor + Diphosphate (R11582, EC 2.7.7.76). Catalysed by molybdenum cofactor cytidylyltransferase: MCHK_1895.
- Sarcosine <=> Betaine. 2 S-Adenosyl-L-methionine + Sarcosine <=> 2 S-Adenosyl-L-homocysteine + Betaine (R10061, EC 2.1.1.157). Catalysed by sarcosine/dimethylglycine N-methyltransferase: MCHK_0500.
- Dopamine <=> 3,4-Dihydroxyphenylacetaldehyde. Dopamine + H2O + Oxygen <=> 3,4-Dihydroxyphenylacetaldehyde + Ammonia + Hydrogen peroxide (R04300, EC 1.4.3.4). Catalysed by monoamine oxidase: MCHK_5043.
- Dopamine <=> 3-Methoxytyramine. S-Adenosyl-L-methionine + Dopamine <=> S-Adenosyl-L-homocysteine + 3-Methoxytyramine (R04301, EC 2.1.1.6). Catalysed by catechol O-methyltransferase: MCHK_2075.
- 3-Methoxytyramine <=> 3-Methoxy-4-hydroxyphenylacetaldehyde. 3-Methoxytyramine + H2O + Oxygen <=> 3-Methoxy-4-hydroxyphenylacetaldehyde + Hydrogen peroxide + Ammonia (R04890, EC 1.4.3.4). Catalysed by monoamine oxidase: MCHK_5043.
- Homovanillate <=> 3,4-Dihydroxyphenylacetate. S-Adenosyl-L-methionine + 3,4-Dihydroxyphenylacetate <=> S-Adenosyl-L-homocysteine + Homovanillate (R03304, EC 2.1.1.6). Catalysed by catechol O-methyltransferase: MCHK_2075.
- 5-Oxoproline <=> L-Glutamate. ATP + 5-Oxoproline + 2 H2O <=> ADP + Orthophosphate + L-Glutamate (R00251, EC 3.5.2.9). Catalysed by 5-oxoprolinase (ATP-hydrolysing): MCHK_3195; 5-oxoprolinase (ATP-hydrolysing) subunit A: pxpA (MCHK_0332), pxpA (MCHK_10845).
- Propanoate <=> Propanoyl-CoA. ATP + Propanoate + CoA <=> AMP + Diphosphate + Propanoyl-CoA (R00925, EC 6.2.1.1, 6.2.1.17). Catalysed by acetyl-CoA synthetase: MCHK_3544, acs; propionyl-CoA synthetase: MCHK_6331.
- Propanoate <=> Propanoyl-CoA. Acetyl-CoA + Propanoate <=> Acetate + Propanoyl-CoA (R00928, EC 2.8.3.1). Catalysed by propionate CoA-transferase: MCHK_4558.
- Propanoate <=> Propanoyl phosphate. ATP + Propanoate <=> ADP + Propanoyl phosphate (R01353, EC 2.7.2.1). Catalysed by acetate kinase: MCHK_3899.
- D-Tagatose 6-phosphate <=> D-Tagatose 1,6-bisphosphate. D-Tagatose 6-phosphate + ATP <=> D-Tagatose 1,6-bisphosphate + ADP (R03236, EC 2.7.1.11). Catalysed by 6-phosphofructokinase 2: MCHK_09765; ATP-dependent phosphofructokinase / diphosphate-dependent phosphofructokinase: MCHK_6090.
- D-Tagatose 1,6-bisphosphate <=> D-Glyceraldehyde 3-phosphate. D-Tagatose 1,6-bisphosphate <=> Glycerone phosphate + D-Glyceraldehyde 3-phosphate (R01069, EC 4.1.2.40). Catalysed by tagatose 1,6-diphosphate aldolase: MCHK_4824.
- D-Tagatose 6-phosphate <=> D-Tagatose 1,6-bisphosphate. CTP + D-Tagatose 6-phosphate <=> CDP + D-Tagatose 1,6-bisphosphate (R03237, EC 2.7.1.11). Catalysed by 6-phosphofructokinase 2: MCHK_09765.
- D-Tagatose 6-phosphate <=> D-Tagatose 1,6-bisphosphate. UTP + D-Tagatose 6-phosphate <=> UDP + D-Tagatose 1,6-bisphosphate (R03238, EC 2.7.1.11). Catalysed by 6-phosphofructokinase 2: MCHK_09765.
- D-Tagatose 6-phosphate <=> D-Tagatose 1,6-bisphosphate. ITP + D-Tagatose 6-phosphate <=> IDP + D-Tagatose 1,6-bisphosphate (R03239, EC 2.7.1.11). Catalysed by 6-phosphofructokinase 2: MCHK_09765.
- D-Tagatose 6-phosphate <=> D-Fructose 6-phosphate (R11623, EC 5.1.3.40). Catalysed by D-tagatose 6-phosphate 4-epimerase: MCHK_0733.
- myo-Inositol 4-phosphate <=> myo-Inositol. myo-Inositol 4-phosphate + H2O <=> myo-Inositol + Orthophosphate (R01186, EC 3.1.3.25). Catalysed by myo-inositol-1(or 4)-monophosphatase: MCHK_1586, MCHK_5249, MCHK_5945.
- Glycerone <=> Glycerone phosphate. Phosphoenolpyruvate + Glycerone <=> Pyruvate + Glycerone phosphate (R01012, EC 2.7.1.121). Catalysed by phosphoenolpyruvate---glycerone phosphotransferase subunit DhaK: dhaK (MCHK_0797), dhaK (MCHK_6334); phosphoenolpyruvate---glycerone phosphotransferase subunit DhaL: dhaL (MCHK_0796), dhaL (MCHK_6339); phosphoenolpyruvate---glycerone phosphotransferase subunit DhaM: dhaM (MCHK_6338).
- 4-Aminobutyraldehyde <=> 4-Aminobutanoate. 4-Aminobutyraldehyde + NADP+ + H2O <=> 4-Aminobutanoate + NADPH + H+ (R01986, EC 1.2.1.3). Catalysed by aldehyde dehydrogenase (NAD+): MCHK_0267, MCHK_3713, MCHK_3823, MCHK_5849.
- 4-Aminobutyraldehyde <=> 4-Aminobutanoate. 4-Aminobutyraldehyde + NAD+ + H2O <=> 4-Aminobutanoate + NADH + H+ (R02549, EC 1.2.1.19, 1.2.1.3). Catalysed by aldehyde dehydrogenase (NAD+): MCHK_0267, MCHK_3713, MCHK_3823, MCHK_5849; aminobutyraldehyde dehydrogenase: MCHK_6417.
- Putrescine <=> N-Acetylputrescine. Acetyl-CoA + Putrescine <=> CoA + N-Acetylputrescine (R01154, EC 2.3.1.57). Catalysed by diamine N-acetyltransferase: MCHK_3521.
- Putrescine <=> 4-Aminobutyraldehyde. Putrescine + Pyruvate <=> 4-Aminobutyraldehyde + L-Alanine (R08714, EC 2.6.1.113). Catalysed by putrescine---pyruvate transaminase: MCHK_2850.
- L-Noradrenaline <=> 3,4-Dihydroxymandelaldehyde. L-Noradrenaline + H2O + Oxygen <=> 3,4-Dihydroxymandelaldehyde + Ammonia + Hydrogen peroxide (R02532, EC 1.4.3.4). Catalysed by monoamine oxidase: MCHK_5043.
- 3,4-Dihydroxymandelaldehyde <=> L-Adrenaline. L-Adrenaline + H2O + Oxygen <=> 3,4-Dihydroxymandelaldehyde + Methylamine + Hydrogen peroxide (R02919, EC 1.4.3.4). Catalysed by monoamine oxidase: MCHK_5043.
- L-Adrenaline <=> L-Metanephrine. S-Adenosyl-L-methionine + L-Adrenaline <=> S-Adenosyl-L-homocysteine + L-Metanephrine (R02920, EC 2.1.1.6). Catalysed by catechol O-methyltransferase: MCHK_2075.
- L-Metanephrine <=> 3-Methoxy-4-hydroxyphenylglycolaldehyde. L-Metanephrine + H2O + Oxygen <=> 3-Methoxy-4-hydroxyphenylglycolaldehyde + Hydrogen peroxide + Methylamine (R04894, EC 1.4.3.4). Catalysed by monoamine oxidase: MCHK_5043.
- 3,4-Dihydroxymandelaldehyde <=> 3,4-Dihydroxyphenylethyleneglycol. 3,4-Dihydroxyphenylethyleneglycol + NAD+ <=> 3,4-Dihydroxymandelaldehyde + NADH + H+ (R04880, EC 1.1.1.1). Catalysed by alcohol dehydrogenase: MCHK_2791; S-(hydroxymethyl)glutathione dehydrogenase / alcohol dehydrogenase: MCHK_09835; alcohol dehydrogenase, propanol-preferring: MCHK_2791, MCHK_3896.
- 3,4-Dihydroxyphenylethyleneglycol <=> 3-Methoxy-4-hydroxyphenylethyleneglycol. S-Adenosyl-L-methionine + 3,4-Dihydroxyphenylethyleneglycol <=> S-Adenosyl-L-homocysteine + 3-Methoxy-4-hydroxyphenylethyleneglycol (R04881, EC 2.1.1.6). Catalysed by catechol O-methyltransferase: MCHK_2075.
- 3,4-Dihydroxymandelate <=> 3-Methoxy-4-hydroxymandelate. S-Adenosyl-L-methionine + 3,4-Dihydroxymandelate <=> S-Adenosyl-L-homocysteine + 3-Methoxy-4-hydroxymandelate (R04887, EC 2.1.1.6). Catalysed by catechol O-methyltransferase: MCHK_2075.
- L-Noradrenaline <=> L-Normetanephrine. S-Adenosyl-L-methionine + L-Noradrenaline <=> S-Adenosyl-L-homocysteine + L-Normetanephrine (R02534, EC 2.1.1.6). Catalysed by catechol O-methyltransferase: MCHK_2075.
- L-Normetanephrine <=> 3-Methoxy-4-hydroxyphenylglycolaldehyde. L-Normetanephrine + H2O + Oxygen <=> 3-Methoxy-4-hydroxyphenylglycolaldehyde + Ammonia + Hydrogen peroxide (R04893, EC 1.4.3.4). Catalysed by monoamine oxidase: MCHK_5043.
- Creatinine <=> Creatine. Creatinine + H2O <=> Creatine (R01884, EC 3.5.2.10). Catalysed by creatinine amidohydrolase: MCHK_2922, MCHK_4876.
- Creatinine <=> N-Methylhydantoin. Creatinine + H2O <=> N-Methylhydantoin + Ammonia (R02922, EC 3.5.4.21). Catalysed by cytosine/creatinine deaminase: MCHK_2917, MCHK_6395.
- N-Methylhydantoin <=> N-Carbamoylsarcosine. ATP + N-Methylhydantoin + 2 H2O <=> ADP + Orthophosphate + N-Carbamoylsarcosine (R03187, EC 3.5.2.14). Catalysed by N-methylhydantoinase A: MCHK_0246, MCHK_0314, MCHK_5854; N-methylhydantoinase B: MCHK_0315, MCHK_5855.
- L-Glutamate 5-semialdehyde <=> L-Glutamate. L-Glutamate 5-semialdehyde + NAD+ + H2O <=> L-Glutamate + NADH + H+ (R00245, EC 1.2.1.88). Catalysed by RHH-type transcriptional regulator, proline utilization regulon repressor / proline dehydrogenase / delta 1-pyrroline-5-carboxylate dehydrogenase: putA.
- 3'-Phosphoadenylyl sulfate <=> Adenylyl sulfate. 3'-Phosphoadenylyl sulfate + H2O <=> Adenylyl sulfate + Orthophosphate (R00508, EC 3.1.3.7). Catalysed by 3'(2'), 5'-bisphosphate nucleotidase: cysQ (MCHK_1042).
- Galactitol <=> D-Tagatose. Galactitol + NAD+ <=> D-Tagatose + NADH + H+ (R02928, EC 1.1.1.16). Catalysed by galactitol 2-dehydrogenase / sorbitol dehydrogenase: MCHK_5981.
- D-Tagatose <=> D-Tagatose 6-phosphate. ATP + D-Tagatose <=> ADP + D-Tagatose 6-phosphate (R02927, EC 2.7.1.101). Catalysed by tagatose kinase: MCHK_0734.
- D-Galactose <=> D-Galactono-1,4-lactone. D-Galactose + NAD+ <=> D-Galactono-1,4-lactone + NADH + H+ (R01094, EC 1.1.1.48). Catalysed by D-galactose 1-dehydrogenase: MCHK_2076; galactose dehydrogenase: MCHK_5816.
- D-Galactose <=> D-Galactono-1,4-lactone. D-Galactose + NADP+ <=> D-Galactono-1,4-lactone + NADPH + H+ (R01097, EC 1.1.1.120, 1.1.1.48). Catalysed by D-galactose 1-dehydrogenase: MCHK_2076; galactose dehydrogenase: MCHK_5816.
- Arabinan <=> L-Arabinose. Arabinan + H2O <=> Arabinan + L-Arabinose (R01762, EC 3.2.1.55). Catalysed by alpha-L-arabinofuranosidase: MCHK_4973.
- Raffinose <=> Sucrose. Raffinose + H2O <=> D-Galactose + Sucrose (R01103, EC 3.2.1.22). Catalysed by alpha-galactosidase: melA (MCHK_0133), melA (MCHK_0138).
- Melibiose <=> D-Glucose. Melibiose + H2O <=> D-Galactose + D-Glucose (R01101, EC 3.2.1.22). Catalysed by alpha-galactosidase: melA.
- D-Gal alpha 1->6D-Gal alpha 1->6D-Glucose <=> D-Galactose. D-Gal alpha 1->6D-Gal alpha 1->6D-Glucose + H2O <=> D-Galactose + Melibiose (R05549, EC 3.2.1.22). Catalysed by alpha-galactosidase: melA.
- Raffinose <=> Stachyose. Stachyose + H2O <=> Raffinose + D-Galactose (R03634, EC 3.2.1.22). Catalysed by alpha-galactosidase: melA.
- sn-Glycerol 3-phosphate <=> Glycerone phosphate. sn-Glycerol 3-phosphate + NAD+ <=> Glycerone phosphate + NADH + H+ (R00842, EC 1.1.1.94). Catalysed by glycerol-3-phosphate dehydrogenase (NAD(P)+): MCHK_5457.
- sn-Glycerol 3-phosphate <=> Glycerone phosphate. sn-Glycerol 3-phosphate + NADP+ <=> Glycerone phosphate + NADPH + H+ (R00844, EC 1.1.1.94). Catalysed by glycerol-3-phosphate dehydrogenase (NAD(P)+): MCHK_5457.
- sn-Glycerol 3-phosphate <=> Glycerol. ATP + Glycerol <=> ADP + sn-Glycerol 3-phosphate (R00847, EC 2.7.1.30). Catalysed by glycerol kinase: glpK (MCHK_2398).
- sn-Glycerol 3-phosphate <=> Glycerone phosphate. sn-Glycerol 3-phosphate + FAD <=> Glycerone phosphate + FADH2 (R00848, EC 1.1.5.3). Catalysed by glycerol-3-phosphate dehydrogenase: MCHK_2406, MCHK_3097.
- sn-Glycerol 3-phosphate <=> 1-Acyl-sn-glycerol 3-phosphate. Acyl phosphate + sn-Glycerol 3-phosphate <=> 1-Acyl-sn-glycerol 3-phosphate + Orthophosphate (R12241, EC 2.3.1.275). Catalysed by acyl phosphate:glycerol-3-phosphate acyltransferase: plsY (MCHK_2380).
- 1,2-Diacyl-sn-glycerol <=> Phosphatidate. ATP + 1,2-Diacyl-sn-glycerol <=> ADP + Phosphatidate (R02240, EC 2.7.1.107). Catalysed by diacylglycerol kinase (ATP): MCHK_2505.
- N-Acetyl-D-glucosamine 6-phosphate <=> D-Glucosamine 6-phosphate. N-Acetyl-D-glucosamine 6-phosphate + H2O <=> D-Glucosamine 6-phosphate + Acetate (R02059, EC 3.5.1.25). Catalysed by N-acetylglucosamine-6-phosphate deacetylase: nagA (MCHK_5837).
- N-Acetyl-D-glucosamine 6-phosphate <=> N-Acetylmuramic acid 6-phosphate. (R)-Lactate + N-Acetyl-D-glucosamine 6-phosphate <=> N-Acetylmuramic acid 6-phosphate + H2O (R08555, EC 4.2.1.126). Catalysed by N-acetylmuramic acid 6-phosphate etherase: murQ (MCHK_0761), MCHK_5841.
- Lactosylceramide <=> Globotriaosylceramide. H2O + Globotriaosylceramide <=> D-Galactose + Lactosylceramide (R05961, EC 3.2.1.22). Catalysed by alpha-galactosidase: melA.
- 4-Deoxy-L-threo-hex-4-enopyranuronate <=> 5-Dehydro-4-deoxy-D-glucuronate (R13196, EC 4.2.99.25). Catalysed by unsaturated pyranuronate lyase: MCHK_5327.
- CDP-diacylglycerol <=> Phosphatidylglycerophosphate. CDP-diacylglycerol + sn-Glycerol 3-phosphate <=> CMP + Phosphatidylglycerophosphate (R01801, EC 2.7.8.5). Catalysed by CDP-diacylglycerol---glycerol-3-phosphate 3-phosphatidyltransferase: pgsA (MCHK_1329).
- CDP-diacylglycerol + Phosphatidylglycerol <=> Cardiolipin. Phosphatidylglycerol + CDP-diacylglycerol <=> Cardiolipin + CMP (R02030, EC 2.7.8.41). Catalysed by cardiolipin synthase (CMP-forming): MCHK_1378.
- Cardiolipin <=> Phosphatidylglycerol. 2 Phosphatidylglycerol <=> Cardiolipin + Glycerol (R07390, EC 2.7.8.-). Catalysed by cardiolipin synthase A/B: MCHK_4387.
- Cardiolipin <=> Phosphatidylglycerol. Phosphatidylglycerol + Phosphatidylethanolamine <=> Cardiolipin + Ethanolamine (R11062, EC 2.7.8.-). Catalysed by cardiolipin synthase C: MCHK_3977, family.
- D-Glucose 6-phosphate <=> D-Glucose. ATP + D-Glucose <=> ADP + D-Glucose 6-phosphate (R00299, EC 2.7.1.2). Catalysed by glucokinase: MCHK_08630, glk; glucokinase: MCHK_0750.
- D-Glucose 6-phosphate <=> D-Fructose 6-phosphate (R00771, EC 5.3.1.9). Catalysed by glucose-6-phosphate isomerase: MCHK_6440.
- D-Ornithine <=> 5-Amino-2-oxopentanoic acid. D-Ornithine + 2-Oxo acid <=> 5-Amino-2-oxopentanoic acid + D-Amino acid (R02459, EC 2.6.1.21). Catalysed by D-alanine transaminase: MCHK_2179.
- Glutathione <=> Cys-Gly. Glutathione + H2O <=> Cys-Gly + L-Glutamate (R00494, EC 3.4.19.13). Catalysed by gamma-glutamyltranspeptidase / glutathione hydrolase: ggt (MCHK_0111), ggt (MCHK_5877).
- Cys-Gly <=> Glycine + L-Cysteine. Cys-Gly + H2O <=> L-Cysteine + Glycine (R00899, EC 3.4.11.1, 3.4.11.2). Catalysed by leucyl aminopeptidase: MCHK_0023, MCHK_1296, MCHK_2308; aminopeptidase N: pepN (MCHK_1155).
- Glutathione <=> (5-L-Glutamyl)-L-amino acid. Glutathione + L-Amino acid <=> Cys-Gly + (5-L-Glutamyl)-L-amino acid (R01262, EC 2.3.2.2). Catalysed by gamma-glutamyltranspeptidase / glutathione hydrolase: ggt.
- Glutathione <=> R-S-Glutathione. RX + Glutathione <=> Halide + R-S-Glutathione (R03522, EC 2.5.1.18). Catalysed by glutathione S-transferase: MCHK_1325, MCHK_1513, MCHK_1851, MCHK_2271, MCHK_3051, MCHK_3462, MCHK_3562, MCHK_3577, MCHK_4146, MCHK_5092, MCHK_5126, MCHK_5756, MCHK_5772, MCHK_5997.
- R-S-Glutathione <=> R-S-Cysteinylglycine. R-S-Glutathione + H2O <=> R-S-Cysteinylglycine + L-Glutamate (R03916, EC 2.3.2.2). Catalysed by gamma-glutamyltranspeptidase / glutathione hydrolase: ggt.
- R-S-Cysteinylglycine <=> S-Substituted L-cysteine. R-S-Cysteinylglycine + H2O <=> S-Substituted L-cysteine + Glycine (R04951, EC 3.4.11.1, 3.4.11.2). Catalysed by leucyl aminopeptidase: MCHK_0023, MCHK_1296, MCHK_2308; aminopeptidase N: pepN.
- Glutathione disulfide <=> Glutathione. 2 Glutathione + NADP+ <=> Glutathione disulfide + NADPH + H+ (R00115, EC 1.8.1.7). Catalysed by glutathione reductase (NADPH): gor (MCHK_2241).
- Glutathione <=> 5-Oxoproline + Cys-Gly. Glutathione <=> Cys-Gly + 5-Oxoproline (R11861, EC 4.3.2.7). Catalysed by glutathione-specific gamma-glutamylcyclotransferase: MCHK_3252, MCHK_3754, MCHK_4174, MCHK_4927.
- Glutathione disulfide <=> Glutathione. 2 Glutathione + ROOH <=> Glutathione disulfide + H2O + ROH (R12578, EC 1.11.1.27). Catalysed by glutaredoxin/glutathione-dependent peroxiredoxin: MCHK_0990.
- L-Fuculose 1-phosphate <=> Glycerone phosphate. L-Fuculose 1-phosphate <=> Glycerone phosphate + (S)-Lactaldehyde (R02262, EC 4.1.2.17). Catalysed by L-fuculose-phosphate aldolase: MCHK_0534.
- L-Fucose <=> L-Fucono-1,5-lactone. L-Fucose + NAD+ <=> L-Fucono-1,5-lactone + NADH + H+ (R08926, EC 1.1.1.122). Catalysed by D-threo-aldose 1-dehydrogenase: MCHK_0574, MCHK_1794, MCHK_4765.
- Nitroalkane <=> Nitrite. Ethylnitronate + Oxygen + Reduced FMN <=> Acetaldehyde + Nitrite + FMN + H2O (R00025, EC 1.13.12.16). Catalysed by nitronate monooxygenase: MCHK_11485, MCHK_13110.
- Peptide <=> L-Proline. Peptide + H2O <=> L-Proline + Peptide (R00135, EC 3.4.11.5). Catalysed by proline iminopeptidase: pip (MCHK_1234).
- (R)-Malate <=> Pyruvate. (R)-Malate + NAD+ <=> Pyruvate + CO2 + NADH + H+ (R00215, EC 1.1.1.83). Catalysed by tartrate dehydrogenase/decarboxylase / D-malate dehydrogenase: MCHK_0266.
- 4-Hydroxy-2-oxoglutarate <=> Glyoxylate. 4-Hydroxy-2-oxoglutarate <=> Pyruvate + Glyoxylate (R00470, EC 4.1.3.42). Catalysed by 2-dehydro-3-deoxyphosphogluconate aldolase / (4S)-4-hydroxy-2-oxoglutarate aldolase: MCHK_4514.
- L-Asparagine <=> L-Aspartate. ATP + L-Aspartate + L-Glutamine + H2O <=> AMP + Diphosphate + L-Asparagine + L-Glutamate (R00578, EC 6.3.5.4). Catalysed by asparagine synthase (glutamine-hydrolysing): asnB (MCHK_0371), asnB (MCHK_0380), MCHK_12725, MCHK_6309.
- ITP <=> IMP. ITP + H2O <=> IMP + Diphosphate (R00720, EC 3.6.1.66). Catalysed by XTP/dITP diphosphohydrolase: rdgB; nucleoside triphosphate diphosphatase: mazG.
- ITP <=> IDP. ATP + IDP <=> ADP + ITP (R00722, EC 2.7.4.6). Catalysed by nucleoside-diphosphate kinase: MCHK_1333.
- Ethanol <=> Acetaldehyde. Ethanol + NAD+ <=> Acetaldehyde + NADH + H+ (R00754, EC 1.1.1.1). Catalysed by alcohol dehydrogenase: MCHK_2791; S-(hydroxymethyl)glutathione dehydrogenase / alcohol dehydrogenase: MCHK_09835; alcohol dehydrogenase, propanol-preferring: MCHK_2791, MCHK_3896.
- Mannitol <=> D-Fructose. Mannitol + NAD+ <=> D-Fructose + NADH + H+ (R00868, EC 1.1.1.67). Catalysed by mannitol 2-dehydrogenase: MCHK_5980.
- D-Sorbitol <=> D-Fructose. D-Sorbitol + NAD+ <=> D-Fructose + NADH + H+ (R00875, EC 1.1.1.-). Catalysed by galactitol 2-dehydrogenase / sorbitol dehydrogenase: MCHK_5981.
- Dolichyl phosphate D-mannose <=> GDP-mannose + Dolichyl phosphate. GDP-mannose + Dolichyl phosphate <=> GDP + Dolichyl phosphate D-mannose (R01009, EC 2.4.1.83). Catalysed by dolichol-phosphate mannosyltransferase: MCHK_5634.
- D-Ribose <=> D-Ribose 5-phosphate. ATP + D-Ribose <=> ADP + D-Ribose 5-phosphate (R01051, EC 2.7.1.15). Catalysed by ribokinase: MCHK_1123, rbsK (MCHK_1803), MCHK_4690.
- O-Acetyl-L-homoserine <=> L-Homocysteine. O-Acetyl-L-homoserine + Hydrogen sulfide <=> L-Homocysteine + Acetate (R01287, EC 2.5.1.49). Catalysed by O-acetylhomoserine (thiol)-lyase: MCHK_1782.
- Acyl-[acyl-carrier protein] <=> trans-2,3-Dehydroacyl-[acyl-carrier protein]. Acyl-[acyl-carrier protein] + NADP+ <=> trans-2,3-Dehydroacyl-[acyl-carrier protein] + NADPH + H+ (R01404, EC 1.3.1.10). Catalysed by enoyl-[acyl-carrier protein] reductase I: fabI.
- 5-Methylcytosine <=> Thymine. 5-Methylcytosine + H2O <=> Thymine + Ammonia (R01411, EC 3.5.4.1). Catalysed by cytosine/creatinine deaminase: MCHK_2917, MCHK_6395.
- D-Xylose <=> D-Xylonolactone. D-Xylose + NAD+ <=> D-Xylonolactone + NADH + H+ (R01429, EC 1.1.1.175). Catalysed by D-xylose 1-dehydrogenase: MCHK_0705.
- D-Xylonate <=> 2-Dehydro-3-deoxy-D-xylonate. D-Xylonate <=> 2-Dehydro-3-deoxy-D-xylonate + H2O (R02429, EC 4.2.1.82). Catalysed by xylonate dehydratase: MCHK_6434.
- D-Xylose <=> D-Xylulose (R01432, EC 5.3.1.5). Catalysed by xylose isomerase: xylA.
- Cob(I)alamin <=> Cobamide coenzyme. ATP + Cob(I)alamin <=> Triphosphate + Cobamide coenzyme (R01492, EC 2.5.1.17). Catalysed by cob(I)alamin adenosyltransferase: MCHK_4888; cob(I)alamin adenosyltransferase: cobO.
- Deoxycytidine <=> dCMP. dCMP + H2O <=> Deoxycytidine + Orthophosphate (R01664, EC 3.1.3.5, 3.1.3.89). Catalysed by 5'/3'-nucleotidase: surE, MCHK_4997; 5'-nucleotidase: MCHK_1220; 5'-nucleotidase / UDP-sugar diphosphatase: MCHK_4532.
- Pyridoxal <=> Pyridoxine. Pyridoxine + NADP+ <=> Pyridoxal + NADPH + H+ (R01708, EC 1.1.1.65). Catalysed by pyridoxine 4-dehydrogenase: MCHK_3669.
- Pyridoxal <=> Pyridoxamine. Pyridoxamine + H2O + Oxygen <=> Pyridoxal + Ammonia + Hydrogen peroxide (R01710, EC 1.4.3.5). Catalysed by pyridoxamine 5'-phosphate oxidase: pdxH.
- Pyridoxal <=> Pyridoxine. Pyridoxine + Oxygen <=> Pyridoxal + Hydrogen peroxide (R01711, EC 1.1.3.12, 1.4.3.5). Catalysed by pyridoxamine 5'-phosphate oxidase: pdxH; pyridoxine 4-oxidase: MCHK_0406.
- (R)-S-Lactoylglutathione <=> (R)-Lactate. (R)-S-Lactoylglutathione + H2O <=> Glutathione + (R)-Lactate (R01736, EC 3.1.2.6). Catalysed by hydroxyacylglutathione hydrolase: MCHK_4244, gloB (MCHK_4938).
- O-Acetyl-L-homoserine <=> L-Homoserine. Acetyl-CoA + L-Homoserine <=> CoA + O-Acetyl-L-homoserine (R01776, EC 2.3.1.31). Catalysed by homoserine O-acetyltransferase/O-succinyltransferase: MCHK_4932.
- D-Glucosamine <=> D-Glucosamine 6-phosphate. ATP + D-Glucosamine <=> ADP + D-Glucosamine 6-phosphate (R01961, EC 2.7.1.8). Catalysed by glucosamine kinase: MCHK_0762, MCHK_5840.
- O-Acetyl-L-homoserine <=> L-Homocysteine. O-Acetyl-L-homoserine + Thiosulfate + Thioredoxin + H+ <=> L-Homocysteine + Sulfite + Thioredoxin disulfide + Acetate (R02026). Catalysed by O-acetylhomoserine (thiol)-lyase: MCHK_1782.
- Imidazole-4-acetaldehyde <=> Imidazole-4-acetate. Imidazole-4-acetaldehyde + NAD+ + H2O <=> Imidazole-4-acetate + NADH + H+ (R04065, EC 1.2.1.3). Catalysed by aldehyde dehydrogenase (NAD+): MCHK_0267, MCHK_3713, MCHK_3823, MCHK_5849.
- N-Methylhistamine <=> Methylimidazole acetaldehyde. N-Methylhistamine + H2O + Oxygen <=> Methylimidazole acetaldehyde + Ammonia + Hydrogen peroxide (R04674, EC 1.4.3.4). Catalysed by monoamine oxidase: MCHK_5043.
- Mannitol <=> D-Mannitol 1-phosphate. D-Mannitol 1-phosphate + H2O <=> Mannitol + Orthophosphate (R02167, EC 3.1.3.22). Catalysed by mannitol-1-/sugar-/sorbitol-6-phosphatase: MCHK_5359.
- (S)-Lactaldehyde <=> (S)-Lactate. (S)-Lactaldehyde + NAD+ + H2O <=> (S)-Lactate + NADH + H+ (R01446, EC 1.2.1.22). Catalysed by lactaldehyde dehydrogenase / glycolaldehyde dehydrogenase: aldA.
- Nicotinamide-beta-riboside <=> Nicotinamide. Nicotinamide-beta-riboside + Orthophosphate <=> Nicotinamide + alpha-D-Ribose 1-phosphate (R02294, EC 2.4.2.1). Catalysed by purine-nucleoside phosphorylase: MCHK_4656; purine-nucleoside phosphorylase: MCHK_2460.
- Nicotinamide-beta-riboside <=> Nicotinamide D-ribonucleotide. Nicotinamide D-ribonucleotide + H2O <=> Nicotinamide-beta-riboside + Orthophosphate (R02323, EC 3.1.3.5). Catalysed by 5'/3'-nucleotidase: surE, MCHK_4997; 5'-nucleotidase / UDP-sugar diphosphatase: MCHK_4532.
- Nicotinamide D-ribonucleotide <=> NAD+. NAD+ + H2O <=> AMP + Nicotinamide D-ribonucleotide (R00103, EC 3.6.1.22, 3.6.1.9). Catalysed by NAD+ diphosphatase: nudC; nucleoside triphosphate diphosphatase: mazG.
- Nicotinamide D-ribonucleotide <=> NAD+. ATP + Nicotinamide D-ribonucleotide <=> Diphosphate + NAD+ (R00137, EC 2.7.7.18). Catalysed by nicotinate-nucleotide adenylyltransferase: MCHK_5314.
- Nicotinamide D-ribonucleotide <=> Nicotinate D-ribonucleotide. Nicotinamide D-ribonucleotide + H2O <=> Nicotinate D-ribonucleotide + Ammonia (R02322, EC 3.5.1.42). Catalysed by nicotinamide-nucleotide amidase: MCHK_10000.
- L-Rhamnose <=> L-Rhamnulose (R02437, EC 5.3.1.14). Catalysed by L-rhamnose isomerase / sugar isomerase: rhaI (MCHK_0110).
- 2-Dehydro-3-deoxy-L-rhamnonate <=> 2,4-Diketo-3-deoxy-L-fuconate. 2-Dehydro-3-deoxy-L-rhamnonate + NAD+ <=> 2,4-Diketo-3-deoxy-L-fuconate + NADH + H+ (R11339, EC 1.1.1.401). Catalysed by 2-dehydro-3-deoxy-L-rhamnonate dehydrogenase (NAD+): MCHK_1138, MCHK_6293.
- 2,4-Diketo-3-deoxy-L-fuconate <=> (S)-Lactate. 2,4-Diketo-3-deoxy-L-fuconate + H2O <=> (S)-Lactate + Pyruvate (R10691, EC 3.7.1.26). Catalysed by 2,4-didehydro-3-deoxy-L-rhamnonate hydrolase: MCHK_5847.
- Deoxycytidine <=> Deoxyuridine. Deoxycytidine + H2O <=> Deoxyuridine + Ammonia (R02485, EC 3.5.4.5). Catalysed by cytidine deaminase: cdd.
- Deoxyuridine <=> dUMP. ATP + Deoxyuridine <=> ADP + dUMP (R02099, EC 2.7.1.21). Catalysed by thymidine kinase: MCHK_4317.
- Deoxyuridine <=> dUMP. dUMP + H2O <=> Deoxyuridine + Orthophosphate (R02102, EC 3.1.3.5, 3.1.3.89). Catalysed by 5'/3'-nucleotidase: surE, MCHK_4997; 5'-nucleotidase: MCHK_1220; 5'-nucleotidase / UDP-sugar diphosphatase: MCHK_4532.
